AGORA2 Acinetobacter baumannii AYE: Unassigned
Organism: Acinetobacter baumannii AYE
5 reactions and 4 genes.

1. Propanoate:CoA ligase (AMP-forming) irreversible (r0318i)
   ATP + H+ + Propionate => Propinol adenylate + Diphosphate  (cytosol)
   Genes: ABAYE_RS01415

2. Propinol Adenylate:Coa Ligase (AMP-Forming) Ec:6.2.1.17 Ec:6.2.1.1 (r0220)
   Propinol adenylate + CoA <=> AMP + H+ + Propanoyl-CoA  (cytosol)
   Genes: ABAYE_RS01415
   MetaNetX MNXR5630

3. ATP:(R)-Glycerate 3-Phosphotransferase Ec:2.7.1.31 (r0339)
   ATP + D-glycerate => 3-Phospho-D-glycerate + ADP + H+  (cytosol)
   Genes: ABAYE_RS04775
   MetaNetX MNXR2756

4. Isocitrate:NADP+ Oxidoreductase (Decarboxylating) Ec:1.1.1.42 (r0422)
   Isocitrate + NADP+ <=> oxalatosuccinate(3-) + H+ + NADPH  (cytosol)
   Genes: ABAYE_RS05425 or ABAYE_RS05415
   KEGG R01899; MetaNetX MNXR105340

5. Oxalosuccinate:NADP+ Oxidoreductase (Decarboxylating) Ec:1.1.1.42 (r0082)
   oxalatosuccinate(3-) + H+ => 2-Oxoglutarate + CO2  (cytosol)
   Genes: ABAYE_RS05425 or ABAYE_RS05415
   KEGG R00268; MetaNetX MNXR105305